Miscellaneous in Escherichia coli E1167
Subsystem of AGORA2 Escherichia coli E1167, a genome-scale metabolic model of Escherichia coli E1167, version 2.01. It holds 15 reactions and 28 genes.

- ADP + beta-L-Aldose 1-phosphate <-> ADP-aldose + phosphate in the cytosol. ADP:alpha-D-aldose-1-phosphate adenylyltransferase, encoded by WP_001090348.1.
- Amide + H2O <-> R total + Ammonium in the cytosol. Amide hydrolase, encoded by WP_001298964.1 or ERBG_RS00575.
- 2,3-bisphosphonato-D-glycerate(5-) + ATP + H+ <-> ADP + Cyclic 2,3-bisphospho-D-glycerate + phosphate in the cytosol. cyclic 2,3-diphosphoglycerate synthase, encoded by ERBG_RS22120 or WP_001219242.1.
- L-arginine + Glyceraldehyde 3-phosphate <-> H+ + L-N2-(2-Carboxyethyl)arginine + phosphate in the cytosol. D-Glyceraldehyde 3-phosphate phosphatase, encoded by WP_000357259.1 or ERBG_RS19890.
- CO2 + H2O <-> H+ + Bicarbonate in the cytosol. Carboxylic Acid Dissociation (EC 4.2.1.1), encoded by WP_000651599.1 or WP_000658652.1 or ERBG_RS07775 or ERBG_RS14260.
- Peptidylproline-(Omega=0) <-> Peptidylproline-(Omega=180) in the cytosol. Peptidylproline Cis-Trans-Isomerase (EC 5.2.1.8), encoded by WP_000861334.1.
- N-Substituted-Aminoacyl-tRNA + H2O -> N-Substituted-Amino-Acid + tRNA in the cytosol. Aminoacyl-tRNA Aminoacylhydrolase (EC 3.1.1.29), encoded by ERBG_RS01780.
- Peptide-2-[3-Carboxy-3-(Methylammonio)Propyl]-L-Histidine + S-Adenosyl-L-homocysteine + H+ <-> Peptide-2-(3-Carboxy-3-Aminopropyl)-L-Histidine + S-Adenosyl-L-methionine in the cytosol. S-Adenosyl-L-Methionine:2- (3-Carboxy-3-Aminopropyl)-L-Histidine Methyltransferase (EC 2.1.1.98), encoded by WP_000068701.1.
- 2-Hydroxymethylnaphthalene + NAD+ <-> 2-Naphthaldehyde + H+ + NADH in the cytosol. alcohol:NAD+ oxidoreductase, encoded by ERBG_RS07835 or ERBG_RS09815 or WP_000737339.1 or ERBG_RS15365 or ERBG_RS05855 or WP_032193129.1 or ERBG_RS19400.
- 1-Hydroxymethylnaphthalene + NAD+ <-> 1-Naphthaldehyde + H+ + NADH in the cytosol. alcohol:NAD+ oxidoreductase, encoded by WP_032193129.1 or ERBG_RS05855 or ERBG_RS15365 or ERBG_RS19400 or ERBG_RS07835 or ERBG_RS09815 or WP_000737339.1.
- NAD+ + Peptide diphthamide <-> H+ + Nicotinamide + Peptide N-(ADP-D-ribosyl)diphthamide in the cytosol. NAD+:peptide-diphthamide N-(ADP-D-ribosyl)transferase, encoded by WP_000477811.1 or ERBG_RS14930.
- Primary alcohol + NAD+ <-> Aldehyde + H+ + NADH in the cytosol. primary_alcohol:NAD+ oxidoreductase, encoded by WP_000737339.1 or ERBG_RS09815 or ERBG_RS07835 or ERBG_RS19400 or ERBG_RS15365 or WP_032193129.1 or ERBG_RS05855.
- [Acetyl-CoA carboxylase] phosphate + H2O <-> [Acetyl-CoA carboxylase] + H+ + phosphate in the cytosol. [Acetyl-CoA carboxylase] phosphate phosphohydrolase, encoded by WP_000057871.1 or WP_000482901.1.
- Hydrogen peroxide + methanol -> formaldehyde + 2 H2O in the cytosol. Peroxidase (Multiple Substrates) (EC 1.11.1.21, 1.11.1.6, 1.11.1.7), encoded by (ERBG_RS00645 or ERBG_RS18295) or (WP_001199172.1 or ERBG_RS00645).
- Secondary alcohol + NAD+ <-> H+ + Ketone + NADH in the cytosol. Secondary_alcohol:NAD+ oxidoreductase, encoded by ERBG_RS19400 or ERBG_RS05855 or WP_032193129.1 or ERBG_RS15365 or WP_000737339.1 or ERBG_RS07835 or ERBG_RS09815.